Cofactor biosynthesis: Vitamin B12 in Synechococcus elongatus PCC 7942 = FACHB-805
Subsystem of syneco_acetate_bofdat (SBGlab/GEM-Synechococcus-elongatus-PCC-7942-iMS837), a genome-scale metabolic model of Synechococcus elongatus PCC 7942 = FACHB-805. It holds 4 reactions and 5 genes.
The model file names no subsystems; reactions are grouped by the subsystem or pathway that their identifiers have in BiGG, VMH, KEGG or MetaCyc, so a group may be only a fragment of its pathway.

1. Precorrin-3B synthase
   H+ + NADH + Oxygen + Precorrin 3A → H2O + NAD+ + Precorrin 3B  (cytosol)
   Genes: Synpcc7942_1851

2. Precorrin-8X methylmutase, EC 5.4.99.61
   H+ + Precorrin 8X ⇌ Hydrogenobyrinate  (cytosol)
   Genes: Synpcc7942_1852

3. Hydrogenobyrinic acid a,c-diamide synthase
   2 ATP + 2 L-Glutamine + 2 H2O + Hydrogenobyrinate → 2 ADP + 2 L-Glutamate + 2 H+ + Hydrogenobyrinate a,c diamide + 2 Orthophosphate  (cytosol)
   Genes: Synpcc7942_1855

4. Siroheme synthsis
   2 S-Adenosyl-L-methionine + Fe2+ + NAD+ + Uroporphyrinogen III → 2 S-Adenosyl-L-homocysteine + 5 H+ + NADH + siroheme  (cytosol)
   Genes: Synpcc7942_2610 and Synpcc7942_2611

Genes: Synpcc7942_1851, Synpcc7942_1855, Synpcc7942_1852, Synpcc7942_2610, Synpcc7942_2611